AGORA2 Escherichia coli 75: Nucleotide salvage pathway
Organism: Escherichia coli 75
4 reactions and 6 genes.

1. Adenine Phosphoribosyltransferase (ADPT), EC 2.4.2.7, 2.4.2.8
   Adenine + 5-Phospho-alpha-D-ribose 1-diphosphate → AMP + Diphosphate  (cytosol)
   Genes: WP_000127356.1 or EC75_RS03895
   Rhea 16612; KEGG R00190; MetaNetX MNXR95482

2. Guanine Phosphoribosyltransferase (GUAPRT), EC 2.4.2.22, 2.4.2.7, 2.4.2.8
   Guanine + 5-Phospho-alpha-D-ribose 1-diphosphate → GMP + Diphosphate  (cytosol)
   Genes: EC75_RS20050 or EC75_RS00135
   Rhea 25427; KEGG R01229; MetaNetX MNXR100409

3. Hypoxanthine Phosphoribosyltransferase (Hypoxanthine) (HXPRT), EC 2.4.2.8
   Hypoxanthine + 5-Phospho-alpha-D-ribose 1-diphosphate → IMP + Diphosphate  (cytosol)
   Genes: EC75_RS20050
   Rhea 17976; KEGG R01132; MetaNetX MNXR100752

4. uracil phosphoribosyltransferase (UPPRT), EC 2.4.2.9
   5-Phospho-alpha-D-ribose 1-diphosphate + uracil → Diphosphate + UMP  (cytosol)
   Genes: unknown gene and (WP_001295473.1 or EC75_RS14250)
   KEGG R00966; MetaNetX MNXR105142

Genes: WP_000127356.1, EC75_RS03895, EC75_RS20050, EC75_RS00135, WP_001295473.1, EC75_RS14250